One subsystem of 1428.0 (lanl/friendlyNets), a genome-scale metabolic model of Bacillus thuringiensis: 34 reactions and 45 genes.
The model file names no subsystems; reactions are grouped by the subsystem or pathway that their identifiers have in BiGG, VMH, KEGG or MetaCyc, so a group may be only a fragment of its pathway.

reaction | equation | compartment | EC | gene rule | PMID
acetyl-CoA:L-serine O-acetyltransferase | Acetyl-CoA + L-Serine → CoA + O-Acetyl-L-serine | cytosol | 2.3.1.30 | WP_000476495.1 | -
O3-acetyl-L-serine:hydrogen-sulfide 2-amino-2-carboxyethyltransferase | H2S + O-Acetyl-L-serine → Acetate + L-Cysteine | cytosol | 2.5.1.47, 2.5.1.65 | WP_000762269.1 or WP_001261717.1 or WP_000635842.1 or WP_000943138.1 | -
O-Acetyl-L-homoserine succinate-lyase (adding cysteine) | L-Cysteine + O-Acetyl-L-homoserine ⇌ Acetate + H+ + Cystathionine | cytosol | 2.5.1.48 | WP_000108149.1 | -
RXN-721 | L-Cysteine + O-Acetyl-L-homoserine ⇌ Acetate + H+ + (2R)-2-azaniumyl-4-{[(2R)-2-azaniumyl-2-carboxylatoethyl]sulfanyl}butanoate | cytosol | - | WP_000108149.1 | -
O-Succinyl-L-homoserine succinate-lyase (adding cysteine) | L-Cysteine + O-Succinyl-L-homoserine ⇌ Succinate + H+ + (2R)-2-azaniumyl-4-{[(2R)-2-azaniumyl-2-carboxylatoethyl]sulfanyl}butanoate | cytosol | 2.5.1.48, 4.2.99.9 | WP_000504772.1 or WP_000108149.1 | -
L-Cysteine hydrogen-sulfide-lyase (deaminating; pyruvate-forming) | H2O + L-Cysteine → NH3 + Pyruvate + H+ + H2S | cytosol | 4.1.99.1, 4.4.1.1, 4.4.1.28 | WP_001201921.1 | -
D-cysteine sulfide-lyase (deaminating; pyruvate-forming) | D-Cysteine + H2O ⇌ NH3 + Pyruvate + H+ + H2S | cytosol | 4.4.1.15 | WP_001046625.1 | -
O4-succinyl-L-homoserine:hydrogen sulfide S-(3-amino-3-carboxypropyl)transferase | O-Succinyl-L-homoserine + H2S → Succinate + Homocysteine | cytosol | 2.5.1.-, 2.5.1.48 | WP_000504772.1 or WP_000108149.1 | -
S-Adenosyl-L-methionine:L-homocysteine S-methyltransferase | S-Adenosyl-L-methionine + Homocysteine → L-Methionine + S-Adenosyl-homocysteine + H+ | cytosol | 2.1.1.10 | WP_000066234.1 | -
S-Adenosyl-L-homocysteine homocysteinylribohydrolase | H2O + S-Adenosyl-homocysteine ⇌ Adenine + S-Ribosylhomocysteine | cytosol | 3.2.2.9 | WP_001217027.1 | -
Methylthioadenosine methylthioribohydrolase | 5-Methylthioadenosine + H2O ⇌ Adenine + 5-Methylthio-D-ribose | cytosol | 3.2.2.16, 3.2.2.9 | WP_001217027.1 and WP_001217027.1 | -
ATP:S5-methyl-5-thio-D-ribose 1-phosphotransferase | ATP + 5-Methylthio-D-ribose → ADP + H+ + methylthioribose-1-phosphate | cytosol | 2.7.1.100 | WP_000542671.1 or WP_000033214.1 | -
5-Methylthio-5-deoxy-D-ribose-1-phosphate ketol-isomerase | methylthioribose-1-phosphate ⇌ methylthioribulose-1-phosphate | cytosol | 5.3.1.23 | WP_000392488.1 or WP_000104618.1 | -
S-Methyl-5-thio-D-ribulose-1-phosphate hydro-lyase | methylthioribulose-1-phosphate → 2,3-diketo5-methylthio-1-phosphopentane + H2O | cytosol | 4.2.1.109 | WP_000811341.1 | -
2,3-diketo-5-methylthiopentyl-1-phosphate keto---enol-isomerase | 2,3-diketo5-methylthio-1-phosphopentane ⇌ 2-Hydroxy-3-keto-5-methylthiopentenyl-1-phosphate | cytosol | 3.1.3.77, 5.3.2.5 | WP_000014207.1 | -
2-hydroxy-5-(methylthio)-3-oxopent-1-enyl phosphate phosphohydrolase | 2-Hydroxy-3-keto-5-methylthiopentenyl-1-phosphate + H2O → Phosphate + 1,2-dihydroxy-3-keto-5-methylthiopentene | cytosol | 3.1.3.77, 3.1.3.87 | WP_000027488.1 | -
1,2-dihydroxy-5-(methylthio)pent-1-en-3-one:oxygen oxidoreductase (formate-forming) | 1,2-dihydroxy-3-keto-5-methylthiopentene + O2 → Formate + 2 H+ + 4-methylthio 2-oxobutyrate | cytosol | 1.13.11.54 | WP_000057322.1 | -
2-keto-4-methylthiobutyrate transamination | 4-methylthio 2-oxobutyrate + L-Glutamate ⇌ 2-Oxoglutarate + L-Methionine | cytosol | 2.6.1.5, 2.6.1.57 | WP_000765506.1 | -
L-Cysteine:2-oxoglutarate aminotransferase | 2-Oxoglutarate + L-Cysteine ⇌ Mercaptopyruvate + L-Glutamate | cytosol | 2.6.1.1, 2.6.1.3 | WP_000454934.1 or WP_000280130.1 or WP_000454959.1 or WP_000348040.1 or WP_000471637.1 or WP_149028868.1 or WP_000439402.1 or WP_000761559.1 or WP_014895271.1 or WP_000210498.1 | -
5-Methyltetrahydropteroyltri-L-glutamate:L-homocysteine S-methyltransferase | Homocysteine + 5-Methyltetrahydropteroyltri-L-glutamate ⇌ L-Methionine + Tetrahydropteroyltri-L-glutamate | cytosol | 2.1.1.14 | WP_001007602.1 | -
ATP:L-methionine S-adenosyltransferase | H2O + ATP + L-Methionine → Phosphate + PPi + S-Adenosyl-L-methionine + H+ | cytosol | 2.5.1.6 | WP_000163117.1 | -
S-Adenosyl-L-methionine:DNA (cytosine-5-)-methyltransferase | DNA cytosine + S-Adenosyl-L-methionine → DNA 5-methylcytosine + S-Adenosyl-homocysteine + H+ | cytosol | 2.1.1.37 | WP_000536325.1 | -
S-Adenosyl-L-homocysteine hydrolase | H2O + S-Adenosyl-homocysteine → Homocysteine + Adenosine | cytosol | 3.3.1.1 | - | -
5-Methyltetrahydrofolate:L-homocysteine S-methyltransferase | Homocysteine + 5-Methyltetrahydrofolate ⇌ L-Methionine + Tetrahydrofolate | cytosol | 2.1.1.13 | WP_253265841.1 or WP_253265840.1 | -
L-methionine:oxidized-thioredoxin S-oxidoreductase | H2O + L-Methionine + trdox ⇌ L-Methionine S-oxide + trdrd | cytosol | 1.8.4.13, 1.8.4.14 | WP_000494340.1 or WP_130055127.1 or WP_000290172.1 | -
O-acetyl-L-homoserine acetate-lyase (L-homocysteine forming) | O-Acetyl-L-homoserine + H2S2O3 + trdrd → Acetate + H+ + Sulfite + Homocysteine + trdox | cytosol | - | WP_000504772.1 or WP_000108149.1 | -
L-methionine methanethiol-lyase (deaminating;2-oxobutanoate-forming) | H2O + L-Methionine ⇌ MTTL + NH3 + 2-Oxobutyrate | cytosol | 4.4.1.11 | WP_000726575.1 | -
S-adenosyl-L-methionine carboxy-lyase [(5-deoxy-5-adenosyl)(3-aminopropyl)methylsulfonium-forming] | S-Adenosyl-L-methionine + H+ → CO2 + S-Adenosylmethioninamine | cytosol | 4.1.1.50 | WP_000456838.1 or WP_002003660.1 | -
S-Adenosylmethioninamine:putrescine 3-aminopropyltransferase | S-Adenosylmethioninamine + Putrescine → H+ + 5-Methylthioadenosine + Spermidine | cytosol | 2.5.1.16 | WP_001123950.1 or WP_000424696.1 | -
O-acetyl-L-homoserine:hydrogen sulfide S-(3-amino-3-carboxypropyl)transferase | H2S + O-Acetyl-L-homoserine → Acetate + Homocysteine | cytosol | 2.5.1.49, 4.2.99.10 | WP_000504772.1 or WP_000108149.1 | -
L-cysteine:NAD+ oxidoreductase | NAD + 2 L-Cysteine → NADH + H+ + L-Cystine | cytosol | 1.8.1.6 | - | -
Acetyl-CoA:L-homoserine O-acetyltransferase | Acetyl-CoA + L-Homoserine → CoA + O-Acetyl-L-homoserine | cytosol | 2.3.1.31 | WP_001167626.1 | -
Succinyl-CoA:L-homoserine O-succinyltransferase | Succinyl-CoA + L-Homoserine → CoA + O-Succinyl-L-homoserine | cytosol | 2.3.1.46 | WP_001121542.1 | -
O-Succinyl-L-homoserine succinate-lyase (deaminating; 2-oxobutanoate-forming) | H2O + O-Succinyl-L-homoserine → NH3 + Succinate + H+ + 2-Oxobutyrate | cytosol | 2.5.1.48, 4.3.1.- | WP_000108149.1 | -

Genes: WP_000476495.1, WP_001217027.1, WP_000066234.1, WP_000762269.1, WP_001261717.1, WP_000635842.1, WP_000943138.1, WP_000811341.1, WP_000392488.1, WP_000104618.1, WP_000504772.1, WP_000108149.1, WP_001007602.1, WP_001201921.1, WP_001046625.1, WP_000163117.1, WP_000454934.1, WP_000280130.1, WP_000454959.1, WP_000348040.1, WP_000471637.1, WP_149028868.1, WP_000439402.1, WP_000761559.1, WP_014895271.1, WP_000210498.1, WP_000542671.1, WP_000033214.1, WP_000494340.1, WP_130055127.1, WP_000290172.1, WP_001167626.1, WP_000765506.1, WP_000726575.1, WP_000057322.1, WP_000536325.1, WP_253265841.1, WP_253265840.1, WP_001123950.1, WP_000424696.1, WP_000027488.1, WP_001121542.1, WP_000456838.1, WP_002003660.1, WP_000014207.1

Subsystem: Cysteine and methionine metabolism